A KEGG organism pathway
Organism: Helicobacter pylori SouthAfrica7 (Prokaryotes > Bacteria > Campylobacterota > Helicobacter)
The steps and any description are KEGG's general ones. This genome's genes are matched to them by orthology.

[Reactions]
  Formamide => Ammonia. Formamide + H2O <=> Formate + Ammonia (R00524, EC 3.5.1.49). Catalysed by formamidase: amiF (HPSA_06080).
  L-Asparagine => L-Aspartate. L-Asparagine + H2O <=> L-Aspartate + Ammonia (R00485, EC 3.5.1.1). Catalysed by L-asparaginase: HPSA_03455.
  3-Cyano-L-alanine => gamma-Glutamyl-beta-cyanoalanine. 3-Cyano-L-alanine + L-Glutamate <=> gamma-Glutamyl-beta-cyanoalanine + H2O (R03970, EC 2.3.2.2). Catalysed by gamma-glutamyltranspeptidase / glutathione hydrolase: HPSA_05440.
  3-Aminopropiononitrile => gamma-Glutamyl-beta-aminopropiononitrile. 3-Aminopropiononitrile + L-Glutamate <=> gamma-Glutamyl-beta-aminopropiononitrile + H2O (R03971, EC 2.3.2.2). Catalysed by gamma-glutamyltranspeptidase / glutathione hydrolase: HPSA_05440.
  Glycine <=> L-Serine. 5,10-Methylenetetrahydrofolate + Glycine + H2O <=> Tetrahydrofolate + L-Serine (R00945, EC 2.1.2.1). Catalysed by glycine hydroxymethyltransferase: HPSA_00930.

[Compounds on the reference map, across all species]
Ammonia; Glycine; L-Aspartate; L-Serine; L-Phenylalanine; L-Tyrosine; L-Cysteine; L-Asparagine; L-Valine; Glutamate; L-Isoleucine; Formamide; Mandelonitrile; Prunasin; Hydrogen cyanide; Alanine; Linamarin; 3-Cyano-L-alanine; Acetone cyanohydrin; N-Hydroxy-L-tyrosine; (E)-2-Methylpropanal oxime; (S)-4-Hydroxymandelonitrile; (E)-4-Hydroxyphenylacetaldoxime; Dhurrin; 3-Aminopropiononitrile; gamma-Glutamyl-beta-cyanoalanine; alpha-Aminopropiononitrile; gamma-Amino-gamma-cyanobutanoate; gamma-Glutamyl-beta-aminopropiononitrile; Amygdalin; Lotaustralin; N,N-Dihydroxy-L-tyrosine; Phenylacetonitrile; (Z)-Phenylacetaldehyde oxime; (2R)-2-Hydroxy-2-methylbutanenitrile; (E)-2-Methylbutanal oxime; N-Hydroxy-L-phenylalanine; (E)-Phenylacetaldoxime; N,N-Dihydroxy-L-phenylalanine; N-Hydroxy-L-isoleucine; N,N-Dihydroxy-L-isoleucine; (Z)-2-Methylbutanal oxime; N-Hydroxy-L-valine; N,N-Dihydroxy-L-valine; (Z)-2-Methylpropanal oxime

Name of this pathway: Cyanoamino acid metabolism - Helicobacter pylori SouthAfrica7
KEGG pathway hes00460
Class: Metabolism > Metabolism of other amino acids

[Related pathways]
  Alanine, aspartate and glutamate metabolism; Glycine, serine and threonine metabolism; Cysteine and methionine metabolism; Valine, leucine and isoleucine biosynthesis; Phenylalanine metabolism; beta-Alanine metabolism; Selenocompound metabolism; D-Amino acid metabolism; Glutathione metabolism; Nitrogen metabolism
